Degradation of flavonoids - Salmonella enterica subsp. enterica serovar Typhimurium 138736
KEGG pathway seni00946
Organism: Salmonella enterica subsp. enterica serovar Typhimurium 138736 (Prokaryotes > Bacteria > Enterobacteria > Salmonella)
Genes are placed on KEGG's reference pathway by orthology. The organism may not use every step.
Class: Metabolism > Biosynthesis of other secondary metabolites

Reactions
  Daidzin => Daidzein. Daidzin + H2O <=> Daidzein + beta-D-Glucose (R13051, EC 3.2.1.21). Catalysed by beta-glucosidase: CY43_11655.
  Genistin => Genistein. Genistin + H2O <=> Genistein + beta-D-Glucose (R13052, EC 3.2.1.21). Catalysed by beta-glucosidase: CY43_11655.
  Isoquercitrin => Quercetin. Isoquercitrin + H2O <=> Quercetin + beta-D-Glucose (R13065, EC 3.2.1.21). Catalysed by beta-glucosidase: CY43_11655.
  Naringenin 7-O-beta-D-glucoside => Naringenin. Naringenin 7-O-beta-D-glucoside + H2O <=> Naringenin + beta-D-Glucose (R13081, EC 3.2.1.21). Catalysed by beta-glucosidase: CY43_11655.
